Cardiolipin Biosynthesis CL(i-15:0/17:0/a-17:0/i-18:0) (SMP0317764, PW323431)

Organism: Mus musculus
Category: Metabolite Pathway / Metabolic
Propagated by homology from PW239456

Description:
Cardiolipin (CL) is an important component of the inner mitochondrial membrane where it constitutes about 20% of the total lipid composition. It is essential for the optimal function of numerous enzymes that are involved in mitochondrial energy metabolism (Wikipedia). Cardiolipin biosynthesis occurs mainly in the mitochondria, but there also exists an alternative synthesis route for CDP-diacylglycerol that takes place in the endoplasmic reticulum. This second route may supplement this pathway. All membrane-localized enzymes are coloured dark green in the image. First, dihydroxyacetone phosphate (or glycerone phosphate) from glycolysis is used by the cytosolic enzyme glycerol-3-phosphate dehydrogenase [NAD(+)] to synthesize sn-glycerol 3-phosphate. Second, the mitochondrial outer membrane enzyme glycerol-3-phosphate acyltransferase esterifies an acyl-group to the sn-1 position of sn-glycerol 3-phosphate to form 1-acyl-sn-glycerol 3-phosphate (lysophosphatidic acid or LPA). Third, the enzyme 1-acyl-sn-glycerol-3-phosphate acyltransferase converts LPA into phosphatidic acid (PA or 1,2-diacyl-sn-glycerol 3-phosphate) by esterifying an acyl-group to the sn-2 position of the glycerol backbone. PA is then transferred to the inner mitochondrial membrane to continue cardiolipin synthesis. Fourth, magnesium-dependent phosphatidate cytidylyltransferase catalyzes the conversion of PA into CDP-diacylglycerol. Fifth, CDP-diacylglycerol--glycerol-3-phosphate 3-phosphatidyltransferase synthesizes phosphatidylglycerophosphate (PGP). Sixth, phosphatidylglycerophosphatase and protein-tyrosine phosphatase dephosphorylates PGP to form phosphatidylglycerol (PG). Last, cardiolipin synthase catalyzes the synthesis of cardiolipin by transferring a phosphatidyl group from a second CDP-diacylglycerol to PG. It requires a divalent metal cation cofactor.

Proteins:
Glycerol-3-phosphate dehydrogenase [NAD(+)], cytoplasmic (Gpd1, P13707); Glycerol-3-phosphate dehydrogenase [NAD(+)], cytoplasmic (Gpd1, Q5DTS5); 1-Acyl-sn-glycerol-3-phosphate acyltransferase epsilon (Agpat5, Q9D1E8); 1-acyl-sn-glycerol-3-phosphate acyltransferase epsilon (Agpat5, Q8CGN6); Phosphatidate cytidylyltransferase 2 (Cds2, Q99L43); Phosphatidate cytidylyltransferase 2 (Cds2, Q6NSU1); CDP-diacylglycerol--glycerol-3-phosphate 3-phosphatidyltransferase, mitochondrial (Pgs1, Q8BHF7); CDP-diacylglycerol--glycerol-3-phosphate 3-phosphatidyltransferase, mitochondrial (Pgs1, Q8R4R7); Phosphatidylglycerophosphatase and protein-tyrosine phosphatase 1 (Ptpmt1, Q66GT5); Phosphatidylglycerophosphatase and protein-tyrosine phosphatase 1 (Ptpmt1, Q9D622); Glycerol-3-phosphate acyltransferase; Cardiolipin synthase

Genes in the diagram:
Gpam, Crls1

Metabolites:
CDP-DG(a-17:0/i-18:0); Coenzyme A; Cytidine monophosphate; Cytidine triphosphate; Dihydroxyacetone phosphate; Glycerol 3-phosphate; Heptadecanoyl-CoA; Hydrogen Ion; Isopentadecanoyl-CoA; LysoPA(i-15:0/0:0); NAD; NADH; PG(16:0/16:0); Phosphate; Pyrophosphate; Water

Reactions among these elements:
1. Dihydroxyacetone phosphate + NADH => Glycerol 3-phosphate + NAD; enzyme: Glycerol-3-phosphate dehydrogenase [NAD(+)], cytoplasmic (Gpd1)
2. Isopentadecanoyl-CoA + Glycerol 3-phosphate => Coenzyme A + LysoPA(i-15:0/0:0); enzyme: Glycerol-3-phosphate acyltransferase

References:
PMID 3027100, PMID 3755721, PMID 3015943, PMID 1721057, PMID 16682971, PMID 16141072